Terpenoid backbone biosynthesis in Lactobacillus iners
Subsystem of Lactobacillus iners LactinV 01V1-a (Tjmoutinho/Lactobacillus), a genome-scale metabolic model of Lactobacillus iners. It holds 9 reactions and 8 genes.
The model file names no subsystems; reactions are grouped by the subsystem or pathway that their identifiers have in BiGG, VMH, KEGG or MetaCyc, so a group may be only a fragment of its pathway.

- ATP + Mevalonic acid ⇌ ADP + H+ + 5-phosphomevalonate in the cytosol. ATP:(R)-mevalonate 5-phosphotransferase (EC 2.7.1.36), encoded by 879297_._3_._peg_._142.
- ATP + H+ + 5-phosphomevalonate ⇌ ADP + 5-diphosphomevalonate in the cytosol. ATP:(R)-5-phosphomevalonate phosphotransferase (EC 2.7.4.2), encoded by 879297_._3_._peg_._145.
- ATP + 5-diphosphomevalonate → ADP + Phosphate + CO2 + Isopentenyldiphosphate in the cytosol. ATP:(R)-5-diphosphomevalonate carboxy-lyase (adding ATP; isopentenyl-diphosphate-forming) (EC 4.1.1.33), encoded by 879297_._3_._peg_._143 or 879297_._3_._peg_._144.
- Isopentenyldiphosphate ⇌ DMAPP in the cytosol. Isopentenyl-diphosphate delta3-delta2-isomerase (EC 5.3.3.2), encoded by 879297_._3_._peg_._178.
- Isopentenyldiphosphate + DMAPP → PPi + H+ + Geranyldiphosphate in the cytosol. Dimethylallyl-diphosphate:isopentenyl-diphosphate (EC 2.5.1.1), encoded by 879297_._3_._peg_._1412.
- Isopentenyldiphosphate + Geranyldiphosphate → PPi + H+ + Farnesyldiphosphate in the cytosol. Geranyl-diphosphate:isopentenyl-diphosphate geranyltrans-transferase (EC 2.5.1.10), encoded by 879297_._3_._peg_._1412 or 879297_._3_._peg_._1412.
- 8 Isopentenyldiphosphate + Farnesyldiphosphate ⇌ 8 PPi + 8 H+ + Bactoprenyl diphosphate in the cytosol. Undecaprenyl diphosphate synthase (EC 2.5.1.31), encoded by 879297_._3_._peg_._1386.
- 3 Isopentenyldiphosphate + Farnesyldiphosphate → 3 PPi + 3 H+ + all-trans-Hexaprenyl diphosphate in the cytosol. (2E,6E)-farnesyl-diphosphate:isopentenyl-diphosphate farnesyltranstransferase (adding 3 isopentenyl units) (EC 2.5.1.83), no gene assigned.
- 2 NAD + CoA + Mevalonic acid ⇌ 2 NADH + 2 H+ + HMG-CoA in the cytosol. (R)-Mevalonate:NAD+ oxidoreductase (CoA-acetylating) (EC 1.1.1.88), encoded by 879297_._3_._peg_._1471.

Genes: 879297_._3_._peg_._178, 879297_._3_._peg_._143, 879297_._3_._peg_._144, 879297_._3_._peg_._142, 879297_._3_._peg_._1471, 879297_._3_._peg_._1412, 879297_._3_._peg_._145, 879297_._3_._peg_._1386